Pathway: Nucleotide metabolism - Clostridium sp. MD294
KEGG pathway clod01232
Organism: Clostridium sp. MD294 (Prokaryotes > Bacteria > Clostridia > Clostridium)
The steps and any description are KEGG's general ones. This genome's genes are matched to them by orthology.
Only part of this genome's gene assignments is listed here.
Class: Pathway map

Guanine ribonucleotide biosynthesis, IMP => GDP,GTP (module M00050, partly present)
1. IMP => Xanthosine 5'-phosphate. IMP + NAD+ + H2O <=> Xanthosine 5'-phosphate + NADH + H+ (R01130, EC 1.1.1.205). Catalysed by IMP dehydrogenase: guaB (C820_000600).
2. Xanthosine 5'-phosphate => GMP. ATP + Xanthosine 5'-phosphate + Ammonia <=> AMP + Diphosphate + GMP (R01230, EC 6.3.5.2). Catalysed by GMP synthase (glutamine-hydrolysing): guaA (C820_002817). Alternatively: ATP + Xanthosine 5'-phosphate + L-Glutamine + H2O <=> AMP + Diphosphate + GMP + L-Glutamate (R01231, EC 6.3.5.2). Catalysed by GMP synthase (glutamine-hydrolysing): guaA.
3. GMP <=> GDP. ATP + GMP <=> ADP + GDP (R00332, EC 2.7.4.8). Catalysed by guanylate kinase: gmk (C820_000125).
4. GDP <=> GTP. Reaction R00330.

Adenine ribonucleotide biosynthesis, IMP => ADP,ATP (module M00049, partly present)
1. IMP => N6-(1,2-Dicarboxyethyl)-AMP. GTP + IMP + L-Aspartate <=> GDP + Orthophosphate + N6-(1,2-Dicarboxyethyl)-AMP (R01135, EC 6.3.4.4). Catalysed by adenylosuccinate synthase: purA (C820_002427).
2. N6-(1,2-Dicarboxyethyl)-AMP => AMP. N6-(1,2-Dicarboxyethyl)-AMP <=> Fumarate + AMP (R01083, EC 4.3.2.2). Catalysed by adenylosuccinate lyase: purB (C820_001986).
3. AMP <=> ADP. ATP + AMP <=> 2 ADP (R00127, EC 2.7.4.3). Catalysed by adenylate kinase: adk (C820_001715).
4. ADP <=> ATP. Reaction R00331.

Pyrimidine ribonucleotide biosynthesis, UMP => UDP/UTP,CDP/CTP (module M00052, partly present)
1. UMP <=> UDP. ATP + UMP <=> ADP + UDP (R00158, EC 2.7.4.22). Catalysed by uridylate kinase: pyrH (C820_002376).
2. UDP <=> UTP. Reaction R00156.
3. UTP => CTP. ATP + UTP + Ammonia <=> ADP + Orthophosphate + CTP (R00571, EC 6.3.4.2). Catalysed by CTP synthase: pyrG (C820_000737). Alternatively: ATP + UTP + L-Glutamine + H2O <=> ADP + Orthophosphate + CTP + L-Glutamate (R00573, EC 6.3.4.2). Catalysed by CTP synthase: pyrG.
4. CTP <=> CDP. Reaction R00570.

Further reactions
* dUTP => dUMP. dUTP + H2O <=> dUMP + Diphosphate (R02100, EC 3.6.1.23). Catalysed by dUTP diphosphatase: dut (C820_000335).
* dUMP => dTMP. dUMP + 5,10-Methylenetetrahydrofolate <=> Dihydrofolate + dTMP (R02101, EC 2.1.1.45). Catalysed by thymidylate synthase: thyA1 (C820_001057).
* Adenosine => Inosine. Adenosine + H2O <=> Inosine + Ammonia (R01560, EC 3.5.4.4). Catalysed by purine-nucleoside/S-methyl-5'-thioadenosine phosphorylase / adenosine deaminase: C820_000411.
* Inosine <=> Hypoxanthine. Inosine + Orthophosphate <=> Hypoxanthine + alpha-D-Ribose 1-phosphate (R01863, EC 2.4.2.1). Catalysed by purine-nucleoside phosphorylase: punA (C820_000071); purine-nucleoside/S-methyl-5'-thioadenosine phosphorylase / adenosine deaminase: C820_000411.
* Guanosine <=> Guanine. Guanosine + Orthophosphate <=> Guanine + alpha-D-Ribose 1-phosphate (R02147, EC 2.4.2.1). Catalysed by purine-nucleoside phosphorylase: punA; purine-nucleoside/S-methyl-5'-thioadenosine phosphorylase / adenosine deaminase: C820_000411.
* Adenine <=> AMP. AMP + Diphosphate <=> Adenine + 5-Phospho-alpha-D-ribose 1-diphosphate (R00190, EC 2.4.2.7). Catalysed by adenine phosphoribosyltransferase: apt (C820_001381).
* Hypoxanthine => IMP. IMP + Diphosphate <=> Hypoxanthine + 5-Phospho-alpha-D-ribose 1-diphosphate (R01132, EC 2.4.2.8). Catalysed by hypoxanthine phosphoribosyltransferase: hpt (C820_000493).
* Deoxyguanosine <=> Guanine. Deoxyguanosine + Orthophosphate <=> Guanine + 2-Deoxy-D-ribose 1-phosphate (R01969, EC 2.4.2.1). Catalysed by purine-nucleoside phosphorylase: punA.
* Guanine => GMP. GMP + Diphosphate <=> Guanine + 5-Phospho-alpha-D-ribose 1-diphosphate (R01229, EC 2.4.2.8). Catalysed by hypoxanthine phosphoribosyltransferase: hpt.
* dGMP <=> dGDP. ATP + dGMP <=> ADP + dGDP (R02090, EC 2.7.4.8). Catalysed by guanylate kinase: gmk.
* Uracil => UMP. UMP + Diphosphate <=> Uracil + 5-Phospho-alpha-D-ribose 1-diphosphate (R00966, EC 2.4.2.9). Catalysed by uracil phosphoribosyltransferase: upp (C820_000742).
* Uridine => UMP. ATP + Uridine <=> ADP + UMP (R00964, EC 2.7.1.48). Catalysed by uridine kinase: udk (C820_000386).
* Uridine => UMP. GTP + Uridine <=> GDP + UMP (R00968, EC 2.7.1.48). Catalysed by uridine kinase: udk.
* Uridine <=> Uracil. Uridine + Orthophosphate <=> Uracil + alpha-D-Ribose 1-phosphate (R01876, EC 2.4.2.2). Catalysed by pyrimidine-nucleoside phosphorylase: pdp (C820_000251).
* Cytidine => CMP. ATP + Cytidine <=> ADP + CMP (R00513, EC 2.7.1.48). Catalysed by uridine kinase: udk.
* CMP <=> CDP. ATP + CMP <=> ADP + CDP (R00512, EC 2.7.4.25). Catalysed by CMP/dCMP kinase: cmk_3 (C820_001602).
* Cytidine => CMP. GTP + Cytidine <=> GDP + CMP (R00517, EC 2.7.1.48). Catalysed by uridine kinase: udk.
* Cytidine => Uridine. Cytidine + H2O <=> Uridine + Ammonia (R01878, EC 3.5.4.5). Catalysed by cytidine deaminase: cdd (C820_000927).
* Cytidine <=> Cytosine. Cytidine + Orthophosphate <=> Cytosine + alpha-D-Ribose 1-phosphate (R02296, EC 2.4.2.2). Catalysed by pyrimidine-nucleoside phosphorylase: pdp.
* dCMP => dUMP. dCMP + H2O <=> dUMP + Ammonia (R01663, EC 3.5.4.12). Catalysed by dCMP deaminase: tadA_2 (C820_001182).
* dCMP <=> dCDP. ATP + dCMP <=> ADP + dCDP (R01665, EC 2.7.4.25). Catalysed by CMP/dCMP kinase: cmk_3.
* Deoxycytidine => Deoxyuridine. Deoxycytidine + H2O <=> Deoxyuridine + Ammonia (R02485, EC 3.5.4.5). Catalysed by cytidine deaminase: cdd.
* Thymidine <=> Thymine. Thymidine + Orthophosphate <=> Thymine + 2-Deoxy-D-ribose 1-phosphate (R01570, EC 2.4.2.2). Catalysed by pyrimidine-nucleoside phosphorylase: pdp.
* dTTP => dTMP. dTTP + H2O <=> dTMP + Diphosphate (R11323, EC 3.6.1.-). Catalysed by nucleoside triphosphate pyrophosphatase: maf (C820_001030).
* Adenosine <=> Adenine. Adenosine + Orthophosphate <=> Adenine + alpha-D-Ribose 1-phosphate (R01561, EC 2.4.2.1). Catalysed by purine-nucleoside phosphorylase: punA; purine-nucleoside/S-methyl-5'-thioadenosine phosphorylase / adenosine deaminase: C820_000411.
* Xanthine => Xanthosine 5'-phosphate. Xanthosine 5'-phosphate + Diphosphate <=> Xanthine + 5-Phospho-alpha-D-ribose 1-diphosphate (R02142, EC 2.4.2.8). Catalysed by hypoxanthine phosphoribosyltransferase: hpt.
* Xanthosine <=> Xanthine. Xanthosine + Orthophosphate <=> Xanthine + alpha-D-Ribose 1-phosphate (R02297, EC 2.4.2.1). Catalysed by purine-nucleoside phosphorylase: punA.
* ATP => dATP. ATP + Formate <=> dATP + CO2 + H2O (R11634, EC 1.1.98.6). Catalysed by ribonucleoside-triphosphate reductase (formate): nrdD_1 (C820_000333), nrdD_2 (C820_001486).
* GTP => dGTP. GTP + Formate <=> dGTP + CO2 + H2O (R11633, EC 1.1.98.6). Catalysed by ribonucleoside-triphosphate reductase (formate): nrdD_1, nrdD_2.
* UTP => UMP. UTP + H2O <=> UMP + Diphosphate (R00662, EC 3.6.1.-). Catalysed by nucleoside triphosphate pyrophosphatase: maf.
* UTP => dUTP. UTP + Formate <=> dUTP + CO2 + H2O (R11635, EC 1.1.98.6). Catalysed by ribonucleoside-triphosphate reductase (formate): nrdD_1, nrdD_2.
* CTP => CMP. CTP + H2O <=> CMP + Diphosphate (R00515, EC 3.6.1.-). Catalysed by nucleoside triphosphate pyrophosphatase: maf.
* CTP => dCTP. CTP + Formate <=> dCTP + CO2 + H2O (R11636, EC 1.1.98.6). Catalysed by ribonucleoside-triphosphate reductase (formate): nrdD_1, nrdD_2.
* XTP => Xanthosine 5'-phosphate. XTP + H2O <=> Xanthosine 5'-phosphate + Diphosphate (R02720, EC 3.6.1.66). Catalysed by XTP/dITP diphosphohydrolase: rdgB (C820_000284).
* dITP => 2'-Deoxyinosine 5'-phosphate. dITP + H2O <=> 2'-Deoxyinosine 5'-phosphate + Diphosphate (R03531, EC 3.6.1.66). Catalysed by XTP/dITP diphosphohydrolase: rdgB.
* Deoxyinosine <=> Hypoxanthine. Deoxyinosine + Orthophosphate <=> Hypoxanthine + 2-Deoxy-D-ribose 1-phosphate (R02748, EC 2.4.2.1). Catalysed by purine-nucleoside phosphorylase: punA.
* dAMP <=> dADP. ATP + dAMP <=> ADP + dADP (R01547, EC 2.7.4.3). Catalysed by adenylate kinase: adk.
* Deoxyadenosine <=> Adenine. Deoxyadenosine + Orthophosphate <=> Adenine + 2-Deoxy-D-ribose 1-phosphate (R02557, EC 2.4.2.1). Catalysed by purine-nucleoside phosphorylase: punA.
